SRR9206088.asm1 (Gibbons-Lab/2021_microbiome_course_data): Stickland Reaction
Organism: an organism or community that the file does not name
3 reactions and 2 genes.
The model file names no subsystems; reactions are grouped by the subsystem or pathway that their identifiers have in BiGG, VMH, KEGG or MetaCyc, so a group may be only a fragment of its pathway.

reaction | equation | compartment | EC | gene rule | PMID
Branched-chain-amino-acid transaminase | (S)-3-Methyl-2-oxopentanoate + L-Glutamate <-> 2-Oxoglutarate + L-Isoleucine | cytosol | - | k141_55_87 | -
OIVD2E | (S)-3-Methyl-2-oxopentanoate + CoA + 4 H+ + NAD+ -> CO2 + 2-methylbutanoyl-CoA + NADH | cytosol | - | - | -
VOR2bE | 3-Methyl-2-oxobutanoate + CoA + Oxidized ferredoxin -> CO2 + Reduced ferredoxin + H+ + Isobutyryl-CoA | cytosol | - | k141_62_156 | -

Genes: k141_55_87, k141_62_156